Glutamate metabolism in Mycobacterium icosiumassiliensis 8WA6
Subsystem of EMBL GEMs Mycobacterium icosiumassiliensis 8WA6, a genome-scale metabolic model of Mycobacterium icosiumassiliensis 8WA6. It holds 5 reactions and 6 genes.
The model file names no subsystems; reactions are grouped by the subsystem or pathway that their identifiers have in BiGG, VMH, KEGG or MetaCyc, so a group may be only a fragment of its pathway.

reaction | equation | compartment | EC | gene rule | PMID
Glutaminase | L-Glutamine + H2O → L-Glutamate + Ammonium | cytosol | 6.3.5.5 | WP_067975118.1 | -
Glutamate Decarboxylase | L-Glutamate + H+ → 4-Aminobutanoate + CO2 | cytosol | 4.1.1.15 | WP_067970125.1 | -
Glutamate dehydrogenase  NAD | L-Glutamate + H2O + Nicotinamide adenine dinucleotide → 2-Oxoglutarate + H+ + Nicotinamide adenine dinucleotide - reduced + Ammonium | cytosol | 1.4.1.4 | WP_067974664.1 | -
Glutamate dehydrogenase (NADP) | L-Glutamate + H2O + Nicotinamide adenine dinucleotide phosphate ⇌ 2-Oxoglutarate + H+ + Nicotinamide adenine dinucleotide phosphate - reduced + Ammonium | cytosol | 1.4.1.4 | WP_067968031.1 | -
Glutamate synthase (NADPH) | 2-Oxoglutarate + L-Glutamine + H+ + Nicotinamide adenine dinucleotide phosphate - reduced → 2 L-Glutamate + Nicotinamide adenine dinucleotide phosphate | cytosol | 1.4.1.13 | WP_067976942.1 and WP_067976988.1 | -

Genes: WP_067970125.1, WP_067974664.1, WP_067968031.1, WP_067975118.1, WP_067976942.1, WP_067976988.1